One subsystem of AAA028N15_SEED_model (celawson87/reverseEcology), a genome-scale metabolic model of an organism or community that the file does not name: 7 reactions and 6 genes.
The model file names no subsystems; reactions are grouped by the subsystem or pathway that their identifiers have in BiGG, VMH, KEGG or MetaCyc, so a group may be only a fragment of its pathway.

reaction | equation | compartment | EC | gene rule | PMID
5'-Methylthioadenosine:orthophosphate | H+ + 5-Methylthioadenosine + Phosphate <-> Adenine + methylthioribose-1-phosphate | cytosol_0 | 2.4.2.28 | AAA028N15_CDS_1587 | -
Acetyl-CoA:L-homoserine O-acetyltransferase | L-Homoserine + Acetyl-CoA -> O-Acetyl-L-homoserine + CoA | cytosol_0 | 2.3.1.31 | AAA028N15_CDS_1795 | -
O-Acetyl-L-homoserine acetate-lyase (adding methanethiol) | O-Acetyl-L-homoserine + H2S2O3 + trdrd -> trdox + Homocysteine + Sulfite + Acetate | cytosol_0 | 2.5.1.49 | AAA028N15_CDS_1796 | -
5-Methyltetrahydrofolate:L-homocysteine S-methyltransferase | 5-Methyltetrahydrofolate + Homocysteine <-> L-Methionine + Tetrahydrofolate | cytosol_0 | 2.1.1.14 | AAA028N15_CDS_1141 or AAA028N15_CDS_1144 | -
S-Adenosyl-L-homocysteine hydrolase | H2O + S-Adenosyl-homocysteine <-> Adenosine + Homocysteine | cytosol_0 | 3.3.1.1 | AAA028N15_CDS_1614 | -
O-Acetyl-L-homoserine acetate-lyase (adding methanethiol) | O-Acetyl-L-homoserine + H2S -> H+ + Homocysteine + Acetate | cytosol_0 | 4.2.99.10 | AAA028N15_CDS_1796 | -
O-Succinyl-L-homoserine succinate-lyase (adding cysteine) | H2S + O-Succinyl-L-homoserine -> H+ + Succinate + Homocysteine | cytosol_0 | 2.5.1.48 | AAA028N15_CDS_1796 | -

Genes: AAA028N15_CDS_1796, AAA028N15_CDS_1587, AAA028N15_CDS_1141, AAA028N15_CDS_1144, AAA028N15_CDS_1795, AAA028N15_CDS_1614

Subsystem: Cysteine and methionine metabolism